Pathway: Peroxisome - Proteus sp. NMG38-2
KEGG pathway pron04146
Organism: Proteus sp. NMG38-2 (Prokaryotes > Bacteria > Enterobacteria > Proteus)
Genes are placed on KEGG's reference pathway by orthology. The organism may not use every step.
Only part of this genome's gene assignments is listed here.
Class: Cellular Processes > Transport and catabolism

Genes:
- icd (LG402_07680): isocitrate dehydrogenase [K00031; EC 1.1.1.42]
- nudC (LG402_18900): NAD+ diphosphatase [K03426; EC 3.6.1.22]
- LG402_13145: catalase [K03781; EC 1.11.1.6]
- sodB (LG402_08730): superoxide dismutase, Fe-Mn family [K04564; EC 1.15.1.1]
- sodA (LG402_20170): superoxide dismutase, Fe-Mn family [K04564; EC 1.15.1.1]
